Fructose and mannose metabolism in Porphyromonas gingivalis (strain TDC60)
Subsystem of Path2Models BMID000000140680, a genome-scale metabolic model of Porphyromonas gingivalis (strain TDC60). It holds 13 reactions and 18 genes.
The model assigns no subsystems; reactions are grouped by the KEGG pathway of their KEGG reaction, so a group may be only a fragment of its pathway. Arrows are two-way because the pipeline did not curate directions.

1. D-fructose-1,6-bisphosphate D-glyceraldehyde-3-phosphate-lyase (glycerone-phosphate-forming), EC 4.1.2.13
   D-fructofuranose 1,6-bisphosphate(4-) ⇌ D-glyceraldehyde 3-phosphate + glycerone phosphate  (intracellular)
   Genes: PGTDC60_1381 or MetaCyc_GJTB_1420_MONOMER
   KEGG R01068, R01070

2. D-glyceraldehyde-3-phosphate aldose-ketose-isomerase, EC 5.3.1.1
   glycerone phosphate ⇌ D-glyceraldehyde 3-phosphate  (intracellular)
   Genes: PGTDC60_1751 or MetaCyc_GJTB_1798_MONOMER
   KEGG R01015

3. D-Fructose 1-phosphate D-glyceraldehyde-3-phosphate-lyase, EC 4.1.2.13
   D-glyceraldehyde + glycerone phosphate ⇌ D-fructofuranose 1-phosphate(2-)  (intracellular)
   Genes: PGTDC60_1381
   KEGG R02568

4. D-Fructose-1,6-bisphosphate 1-phosphohydrolase, EC 3.1.3.11
   H2O + D-fructofuranose 1,6-bisphosphate(4-) ⇌ beta-D-fructofuranose 6-phosphate(2-) + phosphate  (intracellular)
   Genes: PGTDC60_1909 or MetaCyc_GJTB_1960_MONOMER
   KEGG R00762, R04780

5. D-mannose-6-phosphate aldose-ketose-isomerase, EC 5.3.1.8
   beta-D-fructofuranose 6-phosphate(2-) ⇌ D-mannopyranose 6-phosphate(2-)  (intracellular)
   Genes: PGTDC60_1584 or MetaCyc_GJTB_1626_MONOMER
   KEGG R00772, R01819

6. D-mannose 6-phosphate 1,6-phosphomutase, EC 5.4.2.8
   alpha-D-mannose 1-phosphate(2-) ⇌ D-mannopyranose 6-phosphate(2-)  (intracellular)
   Genes: PGTDC60_1115 or MetaCyc_GJTB_286_MONOMER or MetaCyc_GJTB_1141_MONOMER
   KEGG R01818

7. diphosphate:D-fructose-6-phosphate 1-phosphotransferase, EC 2.7.1.90
   H(+) + D-fructofuranose 1,6-bisphosphate(4-) + phosphate ⇌ diphosphate(3-) + beta-D-fructofuranose 6-phosphate(2-)  (intracellular)
   Genes: PGTDC60_0439 or PGTDC60_1909 or MetaCyc_GJTB_449_MONOMER
   KEGG R00764, R02073

8. ATP:D-fructose-6-phosphate 1-phosphotransferase, EC 2.7.1.11
   H(+) + D-fructofuranose 1,6-bisphosphate(4-) + ADP ⇌ ATP + beta-D-fructofuranose 6-phosphate(2-)  (intracellular)
   Genes: PGTDC60_1909
   KEGG R00756, R04779

9. GTP:alpha-D-mannose-1-phosphate guanylyltransferase, EC 2.7.7.13
   H(+) + GTP + alpha-D-mannose 1-phosphate(2-) ⇌ diphosphate(3-) + GDP-alpha-D-mannose  (intracellular)
   Genes: MetaCyc_GJTB_2304_MONOMER
   KEGG R00885

10. GDP-mannose 4,6-hydro-lyase (GDP-4-dehydro-6-deoxy-D-mannose-forming), EC 4.2.1.47
   H2O + GDP-4-dehydro-6-deoxy-alpha-D-mannose(2-) ⇌ GDP-alpha-D-mannose  (intracellular)
   Genes: PGTDC60_2192 or MetaCyc_GJTB_2247_MONOMER
   KEGG R00888

11. GDP:D-mannose-1-phosphate guanylyltransferase, EC 2.7.7.22
   H(+) + GDP-alpha-D-mannose + phosphate ⇌ H(+) + GDP(2-) + alpha-D-mannose 1-phosphate(2-)  (intracellular)
   Genes: MetaCyc_GJTB_2304_MONOMER
   KEGG R00883

12. GDP-L-fucose:NADP+ 4-oxidoreductase (3,5-epimerizing), EC 1.1.1.271
   H(+) + GDP-4-dehydro-6-deoxy-alpha-D-mannose(2-) + NADPH ⇌ GDP-beta-L-fucose(2-) + NADP(+)  (intracellular)
   Genes: PGTDC60_2191 or MetaCyc_GJTB_2246_MONOMER
   KEGG R05692

13. R02438
   L-rhamnofuranose ⇌ L-rhamnopyranose  (intracellular)
   KEGG R02438